Genome-scale model of Yarrowia lipolytica W29 (yhong075-sketch/iyali26_gem): Valine, leucine and isoleucine degradation
Organism: Yarrowia lipolytica
19 reactions and 16 genes.

1. 4-methyl-2-oxopentanoate dehydrogenase (R1968), EC 1.2.1.-, 1.2.4.4, 1.8.1.4, 2.3.1.-
   NAD + coenzyme A + 4-methyl-2-oxopentanoate => NADH + carbon dioxide + 3-methylbutanoyl-CoA  (mitochondria)
   Genes: YALI1_D11159g and YALI1_F07630g and YALI1_D26360g and YALI1_D30866g
   Rhea 25177, 25178; KEGG R01651; MetaNetX MNXR188585

2. 3-methylbutanoyl-CoA dehydrogenase; (R1971), EC 1.3.8.4
   FAD + 3-methylbutanoyl-CoA => FADH2 + 3-methylcrotonyl-CoA  (mitochondria)
   Genes: COBRAProtein982

3. 3-methylcrotonyl-CoA carboxylase (R1972), EC 6.4.1.4
   ATP + bicarbonate + 3-methylcrotonyl-CoA + H+_p+1 => phosphate + ADP + 3-methylglutaconyl-CoA  (mitochondria)
   Genes: YALI1_B19217g

4. 3-methylglutaconyl-CoA dehydratase (R1973), EC 4.2.1.18
   H2O + 3-methylglutaconyl-CoA => 3-hydroxy-3-methylglutaryl-CoA  (mitochondria)
   MetaNetX MNXR198835

5. 3-methyl-2-oxopentanoate dehydrogenase (R1969), EC 1.2.1.-, 1.2.4.4, 1.8.1.4, 2.3.1.-
   NAD + 3-methyl-2-oxobutanoate + coenzyme A => NADH + carbon dioxide + 2-methylpropanoyl-CoA  (mitochondria)
   Genes: YALI1_D11159g and YALI1_F07630g and YALI1_D26360g and YALI1_D30866g
   Rhea 13997, 13998; KEGG R01210; MetaNetX MNXR188587

6. (S)3-methyl-2-oxopentanoate dehydrogenase (R1970), EC 1.2.1.-, 1.2.4.4, 1.8.1.4, 2.3.1.-
   NAD + coenzyme A + (S)-3-methyl-2-oxopentanoate + H+_p+1 => NADH + carbon dioxide + (S)-2-methylbutanoyl-CoA  (mitochondria)
   Genes: YALI1_D11159g and YALI1_F07630g and YALI1_D26360g and YALI1_D30866g
   MetaNetX MNXR145676

7. 2-methylpropanoyl-CoA:(acceptor) 2,3-oxidoreductase (R2117), EC 1.3.8.7, 1.3.8.1, 1.3.8.5, 1.3.99.-
   FAD [cytoplasm] + 2-Methylpropanoyl-CoA [cytoplasm] <=> FADH2 [mitochondria] + 2-Methylprop-2-enoyl-CoA [cytoplasm]
   Genes: YALI1_D19252g
   KEGG R02661; MetaNetX MNXR107648

8. (S)-3-Hydroxyisobutyryl-CoA hydro-lyase (R2116), EC 4.2.1.17
   H2O + 2-Methylprop-2-enoyl-CoA => (S)-3-Hydroxyisobutyryl-CoA  (cytoplasm)
   Genes: YALI1_B14044g
   MetaNetX MNXR151688

9. (S)-3-Hydroxyisobutyryl-CoA hydrolase (R2115), EC 3.1.2.4
   H2O + (S)-3-Hydroxyisobutyryl-CoA => H+_p+1 + coenzyme A + (S)-3-Hydroxyisobutyrate  (cytoplasm)
   MetaNetX MNXR151623

10. 3-Methylbutanoyl-CoA:(acceptor) 2,3-oxidoreductase (R2082), EC 1.3.8.7, 1.3.8.4, 1.3.99.3, 1.3.99.10
   FAD + 3-Methylbutanoyl-CoA + 4 H+_p+1 => FADH2 + 3-Methylcrotonyl-CoA  (cytoplasm)
   Genes: COBRAProtein1003
   KEGG R04095; MetaNetX MNXR192634

11. 3-Hydroxy-2-methylpropanoate:NAD+ oxidoreductase (R2114), EC 1.1.1.31
   NAD + (S)-3-Hydroxyisobutyrate => H+_p+1 + NADH + (S)-Methylmalonate semialdehyde  (cytoplasm)
   Genes: YALI1_F03883g
   Rhea 31275, 31276; KEGG R05066; MetaNetX MNXR100553

12. (S)-Methylmalonate semialdehyde:NAD+ oxidoreductase (R2074), EC 1.2.1.3
   H2O + NAD + (S)-Methylmalonate semialdehyde => NADH + Methylmalonate  (cytoplasm)
   Genes: YALI1_B02194g or YALI1_C04093g or COBRAProtein147 or YALI1_F31215g
   MetaNetX MNXR105358

13. NO NAME (R2076)
   coenzyme A + Methylmalonate => 3 H+_p+1 + H2O + (R)-Methylmalonyl-CoA  (cytoplasm)

14. (R)-Methylmalonyl-CoA CoA-carbonylmutase (R2075), EC 5.4.99.2
   (R)-Methylmalonyl-CoA => Succinyl-CoA  (cytoplasm)
   Rhea 22888, 22889; KEGG R00833; MetaNetX MNXR188435

15. (S)3-methyl-2-oxopentanoate (R2281), EC 1.2.4.4, 1.8.1.4, 2.3.1.-
   coenzyme A + (S)-3-methyl-2-oxopentanoate => carbon dioxide + m2057  (cytoplasm)
   Genes: YALI1_D11159g and YALI1_F07630g and YALI1_D26360g and YALI1_D30866g
   MetaNetX MNXR145676

16. (S)-2-methylbutanoyl-CoA:acceptor 2,3-oxidoreductase (R2282), EC 1.3.8.7, 1.3.8.1, 1.3.8.5
   m2057 <=> m2058  (cytoplasm)
   Genes: YALI1_D19252g
   KEGG R03172; MetaNetX MNXR108000

17. (2S,3S)-3-Hydroxy-2-methylbutanoyl-CoA hydro-liase (R2283), EC 4.2.1.17, 4.2.1.150
   H2O + m2058 => m2059  (cytoplasm)
   Genes: COBRAProtein1058
   Rhea 31119, 31120; KEGG R04204; MetaNetX MNXR198620

18. (2S,3S)-3-hydroxy-2-methylbutanoyl-CoA:NAD+ oxidoreductase (R2284), EC 1.1.1.35
   NAD + m2059 => NADH + m2060  (cytoplasm)
   MetaNetX MNXR179988

19. Acetyl-CoA:propanoyl-CoA 2-C-acetyltransferase; 2-methylacetoacetyl-CoA thiolase (R2285), EC 2.3.1.16
   coenzyme A + m2060 => acetyl-CoA + Propanoyl-CoA  (cytoplasm)
   Genes: COBRAProtein1059